1316413.3 (emmamglass/Bacterial_Pathogens_GENRE_Database): Butanoate metabolism
Organism: Streptococcus salivarius
6 reactions and 5 genes.
The model file names no subsystems; reactions are grouped by the subsystem or pathway that their identifiers have in BiGG, VMH, KEGG or MetaCyc, so a group may be only a fragment of its pathway.
Identifiers like ssah:HSISS4_01783 are KEGG genes, often of other species, which seem to stand in for this genome's matching genes.

1. butanal dehydrogenase, EC 1.2.1.10, 1.2.1.57, 1.2.1.87
   Butanal + NAD + CoA <-> Butyryl-CoA + NADH + H+  (cytosol)
   Genes: ssah:HSISS4_01783

2. (S)-2-Hydroxy-2-Methyl-3-Oxobutanoate Carboxy-Lyase, EC 4.1.1.5
   H+ + (2S)-2-hydroxy-2-methyl-3-oxobutanoate -> (-)-acetoin + CO2  (cytosol)
   Genes: strs:SSAL8618_05730 or stc:str0924

3. (R)-Acetoin:NAD+ oxidoreductase, EC 1.1.1.303
   NAD + (-)-acetoin <-> DTYL + NADH + H+  (cytosol)
   Genes: stj:SALIVA_1693 or strs:SSAL8618_05755

4. Acetoin:NAD+ oxidoreductase, EC 1.1.1.-, 1.1.1.304, 1.1.1.5
   ACTN + NAD <-> DTYL + NADH + H+  (cytosol)
   Genes: strs:SSAL8618_05755

5. (R,R)-Butane-2,3-diol:NAD+ oxidoreductase, EC 1.1.1.4
   BDOH + NAD <-> ACTN + NADH + H+  (cytosol)
   Genes: stj:SALIVA_1693 or strs:SSAL8618_05755

6. (S,S)-Butane-2,3-diol:NAD+ oxidoreductase, EC 1.1.1.76
   (S,S)-2,3-Butanediol + NAD <-> NADH + H+ + ACTN  (cytosol)
   Genes: strs:SSAL8618_05755

Genes: ssah:HSISS4_01783, strs:SSAL8618_05730, stc:str0924, stj:SALIVA_1693, strs:SSAL8618_05755